Cardiolipin Biosynthesis CL(11:0/i-13:0/i-16:0/i-19:0) (SMP0224996)

Organism: Homo sapiens
Category: Metabolite Pathway / Metabolic

Description:
Cardiolipin (CL) is an important component of the inner mitochondrial membrane where it constitutes about 20% of the total lipid composition. It is essential for the optimal function of numerous enzymes that are involved in mitochondrial energy metabolism (Wikipedia). Cardiolipin biosynthesis occurs mainly in the mitochondria, but there also exists an alternative synthesis route for CDP-diacylglycerol that takes place in the endoplasmic reticulum. This second route may supplement this pathway. All membrane-localized enzymes are coloured dark green in the image. First, dihydroxyacetone phosphate (or glycerone phosphate) from glycolysis is used by the cytosolic enzyme glycerol-3-phosphate dehydrogenase [NAD(+)] to synthesize sn-glycerol 3-phosphate. Second, the mitochondrial outer membrane enzyme glycerol-3-phosphate acyltransferase esterifies an acyl-group to the sn-1 position of sn-glycerol 3-phosphate to form 1-acyl-sn-glycerol 3-phosphate (lysophosphatidic acid or LPA). Third, the enzyme 1-acyl-sn-glycerol-3-phosphate acyltransferase converts LPA into phosphatidic acid (PA or 1,2-diacyl-sn-glycerol 3-phosphate) by esterifying an acyl-group to the sn-2 position of the glycerol backbone. PA is then transferred to the inner mitochondrial membrane to continue cardiolipin synthesis. Fourth, magnesium-dependent phosphatidate cytidylyltransferase catalyzes the conversion of PA into CDP-diacylglycerol. Fifth, CDP-diacylglycerol--glycerol-3-phosphate 3-phosphatidyltransferase synthesizes phosphatidylglycerophosphate (PGP). Sixth, phosphatidylglycerophosphatase and protein-tyrosine phosphatase dephosphorylates PGP to form phosphatidylglycerol (PG). Last, cardiolipin synthase catalyzes the synthesis of cardiolipin by transferring a phosphatidyl group from a second CDP-diacylglycerol to PG. It requires a divalent metal cation cofactor.

Reactions among these elements:
1. Dihydroxyacetone phosphate + NADH => Glycerol 3-phosphate + NAD; enzyme: Glycerol-3-phosphate dehydrogenase [NAD(+)], cytoplasmic (GPD1)

Proteins:
Glycerol-3-phosphate dehydrogenase [NAD(+)], cytoplasmic (GPD1, P21695); 1-Acyl-sn-glycerol-3-phosphate acyltransferase epsilon (AGPAT5, Q9NUQ2); Phosphatidate cytidylyltransferase 2 (CDS2, O95674); CDP-diacylglycerol--glycerol-3-phosphate 3-phosphatidyltransferase, mitochondrial (PGS1, Q32NB8); Phosphatidylglycerophosphatase and protein-tyrosine phosphatase 1 (PTPMT1, Q8WUK0); Cardiolipin synthase (CRLS1, Q9UJA2); Glycerol-3-phosphate acyltransferase

Genes in the diagram:
GPAM

Metabolites:
CDP-DG(i-16:0/i-19:0); Coenzyme A; Cytidine monophosphate; Cytidine triphosphate; Dihydroxyacetone phosphate; Glycerol 3-phosphate; Hydrogen Ion; Isotridecanoyl-CoA; NAD; NADH; PG(16:0/16:0); Phosphate; Pyrophosphate; Undecanoyl-CoA; Water

References:
PMID 16678169, PMID 21173190, PMID 22409430, PMID 18238778, PMID 16460752, PMID 24549054, PMID 7772607, PMID 14702039, PMID 17974005